glyoxylate cycle in Pseudomonas mandelii
Subsystem of Pseudomonas_mandelii (AuReMe/HoloInteract), a genome-scale metabolic model of Pseudomonas mandelii. It holds 3 reactions and 4 genes.

reaction | equation | compartment | EC | gene rule | PMID
2-methylcitrate synthase | acetyl-CoA + H2O + oxaloacetate => citrate + CoA + H+ | cytosol | - | (K3369_RS22900) or (K3369_RS21880) | -
isocitrate lyase | D-threo-isocitrate <=> glyoxylate + succinate | cytosol | - | K3369_RS11390 | -
malate synthase G | acetyl-CoA + H2O + glyoxylate => H+ + (S)-malate + CoA | cytosol | - | K3369_RS28760 | -